Path2Models BMID000000140762: genome-scale metabolic model of Chlorobium phaeobacteroides (strain DSM 266)
Generated automatically from KEGG and MetaCyc with the SuBliMinaL Toolbox for the Path2Models project (PMID 24180668). The file also holds 1582 placeholder transport steps without genes, one for each metabolite, which are not listed.

The model has 1558 reactions, 3101 metabolites and 1134 genes. Metabolites by compartment: intracellular 1534, extracellular 1534, biomass 33.
The model assigns no subsystems; reactions are grouped by the KEGG pathway of their KEGG reaction, so a group may be only a fragment of its pathway. Arrows are two-way because the pipeline did not curate directions.

Subsystems (reactions, genes):
- Reactions with no subsystem: 644, 358
- Purine metabolism: 80, 85
- Porphyrin and chlorophyll metabolism: 63, 86
- Pyrimidine metabolism: 57, 55
- Fatty acid biosynthesis: 44, 18
- Pyruvate metabolism: 38, 53
- Glycolysis / Gluconeogenesis: 37, 42
- Arginine and proline metabolism: 33, 48
- Carotenoid biosynthesis: 31, 11
- Amino sugar and nucleotide sugar metabolism: 30, 35
- Phenylalanine, tyrosine and tryptophan biosynthesis: 29, 39
- Cysteine and methionine metabolism: 27, 38
- Methane metabolism: 26, 41
- Citrate cycle (TCA cycle): 26, 40
- Carbon fixation pathways in prokaryotes: 26, 55
- Alanine, aspartate and glutamate metabolism: 25, 44
- Aminoacyl-tRNA biosynthesis: 25, 45
- Valine, leucine and isoleucine biosynthesis: 24, 21
- Folate biosynthesis: 23, 23
- Glycine, serine and threonine metabolism: 22, 34
- One carbon pool by folate: 22, 21
- Carbon fixation in photosynthetic organisms: 21, 37
- Pantothenate and CoA biosynthesis: 20, 30
- Terpenoid backbone biosynthesis: 19, 24
- Tyrosine metabolism: 18, 7
- Biotin metabolism: 18, 21
- Glyoxylate and dicarboxylate metabolism: 17, 32
- Lysine biosynthesis: 17, 22
- Lipopolysaccharide biosynthesis: 17, 25
- Nicotinate and nicotinamide metabolism: 17, 18
- Ubiquinone and other terpenoid-quinone biosynthesis: 16, 18
- Pentose phosphate pathway: 15, 32
- Riboflavin metabolism: 15, 19
- Glycerophospholipid metabolism: 14, 24
- Peptidoglycan biosynthesis: 14, 21
- Fructose and mannose metabolism: 13, 23
- Starch and sucrose metabolism: 12, 12
- Valine, leucine and isoleucine degradation: 12, 9
- Vitamin B6 metabolism: 12, 9
- Nitrogen metabolism: 11, 30
- Histidine metabolism: 11, 19
- Phenylalanine metabolism: 11, 11
- Propanoate metabolism: 10, 14
- Thiamine metabolism: 10, 12
- Steroid degradation: 10, 2
- Galactose metabolism: 9, 6
- Butanoate metabolism: 9, 15
- Biosynthesis of unsaturated fatty acids: 6, 10
- D-Glutamine and D-glutamate metabolism: 6, 21
- Selenocompound metabolism: 6, 5
- Streptomycin biosynthesis: 6, 12
- Glutathione metabolism: 5, 7
- Sulfur metabolism: 5, 13
- C5-Branched dibasic acid metabolism: 5, 9
- Glycerolipid metabolism: 5, 9
- Nitrotoluene degradation: 5, 6
- Inositol phosphate metabolism: 4, 5
- Taurine and hypotaurine metabolism: 4, 9
- Polyketide sugar unit biosynthesis: 4, 9
- Lipoic acid metabolism: 4, 2
- Glucosinolate biosynthesis: 3, 2
- beta-Alanine metabolism: 3, 5
- Butirosin and neomycin biosynthesis: 3, 7
- Atrazine degradation: 3, 1
- Fatty acid degradation: 3, 5
- Phenylpropanoid biosynthesis: 3, 1
- Steroid hormone biosynthesis: 3, 1
- Xylene degradation: 3, 2
- Benzoate degradation: 3, 2
- Pentose and glucuronate interconversions: 2, 4
- Novobiocin biosynthesis: 2, 5
- Isoquinoline alkaloid biosynthesis: 2, 3
- Styrene degradation: 2, 2
- Tropane, piperidine and pyridine alkaloid biosynthesis: 2, 3
- D-Alanine metabolism: 2, 4
- Chloroalkane and chloroalkene degradation: 2, 4
- Aminobenzoate degradation: 2, 3
- Glycosaminoglycan biosynthesis - chondroitin sulfate / dermatan sulfate: 2, 1
- Tryptophan metabolism: 2, 2
- Monoterpenoid biosynthesis: 2, 0
- Dioxin degradation: 2, 2
- Steroid biosynthesis: 2, 1
- Sesquiterpenoid and triterpenoid biosynthesis: 2, 1
- Ascorbate and aldarate metabolism: 1, 2
- Biosynthesis of siderophore group nonribosomal peptides: 1, 2
- Cyanoamino acid metabolism: 1, 3
- Benzoxazinoid biosynthesis: 1, 4
- Biosynthesis of vancomycin group antibiotics: 1, 2
- Tetracycline biosynthesis: 1, 4
- Aflatoxin biosynthesis: 1, 4
- Synthesis and degradation of ketone bodies: 1, 1
- Fatty acid elongation: 1, 2
- Zeatin biosynthesis: 1, 1
- N-Glycan biosynthesis: 1, 2
- Penicillin and cephalosporin biosynthesis: 1, 1
- Biosynthesis of ansamycins: 1, 3
- Phosphonate and phosphinate metabolism: 1, 1
- Bisphenol degradation: 1, 1
- Toluene degradation: 1, 1
- Brassinosteroid biosynthesis: 1, 1
- Retinol metabolism: 1, 2
- Primary bile acid biosynthesis: 1, 0
- Biosynthesis of type II polyketide products: 1, 3

Biomass reaction BIOMASS_REACTION: glycine + L-tyrosine zwitterion + L-aspartate(1-) + L-lysinium(1+) + L-threonine zwitterion + L-isoleucine zwitterion + L-leucine zwitterion + L-valine zwitterion + L-argininium(1+) + L-asparagine zwitterion + glutamate(1-) + L-glutamine zwitterion + L-proline + L-histidine zwitterion + L-alanine zwitterion + L-serine + L-cysteine zwitterion + L-methionine zwitterion + L-phenylalanine + L-tryptophan zwitterion + AMP + GMP(3-) + CMP + UMP(2-) + dAMP + dGMP(2-) + dCMP(2-) + dTMP + glycogen + ATP => ADP + phosphate + biomass